AGORA2 Streptococcus agalactiae FSL S3 014: Transport, extracellular (part 1 of 3)
Organism: Streptococcus agalactiae FSL S3 014
463 reactions and 131 genes.

reaction | equation | compartment | EC | gene rule | PMID
Glucuronate transport in via proton symport (in),1-hydroxy S-ibuprofen-glucuronide | 1-hydroxy S-ibuprofen-glucuronide [extracellular space] + proton [extracellular space] -> 1-hydroxy S-ibuprofen-glucuronide [cytosol] + proton [cytosol] | several | - | - | -
beta-glucuronidase reaction product export,1-hydroxy S-ibuprofen | 1-hydroxy S-ibuprofen [cytosol] -> 1-hydroxy S-ibuprofen [extracellular space] | several | - | - | -
Glucuronate transport in via proton symport 1-OH-midazolam-glucuronide | 1-OH-midazolam-glucuronide [extracellular space] + proton [extracellular space] -> 1-OH-midazolam-glucuronide [cytosol] + proton [cytosol] | several | - | - | -
beta-glucuronidase reaction product export 1-OH-midazolam | 1-OH-midazolam [cytosol] -> 1-OH-midazolam [extracellular space] | several | - | - | -
Glucuronate transport in via proton symport 2-hydroxy-atorvastatin-acyl-glucuronide | 2-hydroxy-atorvastatin-acyl-glucuronide [extracellular space] + proton [extracellular space] -> 2-hydroxy-atorvastatin-acyl-glucuronide [cytosol] + proton [cytosol] | several | - | - | -
beta-glucuronidase reaction product export 2-hydroxy-atorvastatin-acid / ortho-hydroxy-atorvastatin acid | 2-hydroxy-atorvastatin-acid / ortho-hydroxy-atorvastatin acid [cytosol] -> 2-hydroxy-atorvastatin-acid / ortho-hydroxy-atorvastatin acid [extracellular space] | several | - | - | -
Glucuronate transport in via proton symport 2-hydroxy-atorvastatin-lactone-glucuronide | 2-hydroxy-atorvastatin-lactone-glucuronide [extracellular space] + proton [extracellular space] -> 2-hydroxy-atorvastatin-lactone-glucuronide [cytosol] + proton [cytosol] | several | - | - | -
beta-glucuronidase reaction product export 2-hydroxy-atorvastatin-lactone / ortho-hydroxy-atorvastatin lactone | 2-hydroxy-atorvastatin-lactone / ortho-hydroxy-atorvastatin lactone [cytosol] -> 2-hydroxy-atorvastatin-lactone / ortho-hydroxy-atorvastatin lactone [extracellular space] | several | - | - | -
Glucuronate transport in via proton symport (in),2-hydroxy S-ibuprofen-glucuronide | 2-hydroxy S-ibuprofen-glucuronide [extracellular space] + proton [extracellular space] -> 2-hydroxy S-ibuprofen-glucuronide [cytosol] + proton [cytosol] | several | - | - | -
beta-glucuronidase reaction product export,2-hydroxy-S-ibuprofen | 2-hydroxy-S-ibuprofen [cytosol] -> 2-hydroxy-S-ibuprofen [extracellular space] | several | - | - | -
Glucuronate transport in via proton symport 2-Hydroxy Carbamazepine Glucuronide | 2-Hydroxy Carbamazepine Glucuronide [extracellular space] + proton [extracellular space] -> 2-Hydroxy Carbamazepine Glucuronide [cytosol] + proton [cytosol] | several | - | - | -
beta-glucuronidase reaction product export 2-Hydroxycarbamazepine | 2-Hydroxycarbamazepine [cytosol] -> 2-Hydroxycarbamazepine [extracellular space] | several | - | - | -
Glucuronate transport in via proton symport 2-Hydroxymetronidazole Glucuronide | 2-Hydroxymetronidazole Glucuronide [extracellular space] + proton [extracellular space] -> 2-Hydroxymetronidazole Glucuronide [cytosol] + proton [cytosol] | several | - | - | -
beta-glucuronidase reaction product export 2-Hydroxymetronidazole | 2-Hydroxymetronidazole [cytosol] -> 2-Hydroxymetronidazole [extracellular space] | several | - | - | -
Glucuronate transport in via proton symport (in),3-hydroxy S-ibuprofen-glucuronide | 3-hydroxy S-ibuprofen-glucuronide [extracellular space] + proton [extracellular space] -> 3-hydroxy S-ibuprofen-glucuronide [cytosol] + proton [cytosol] | several | - | - | -
beta-glucuronidase reaction product export,3-hydroxy S-ibuprofen | 3-hydroxy S-ibuprofen [cytosol] -> 3-hydroxy S-ibuprofen [extracellular space] | several | - | - | -
beta-glucuronidase reaction product export 3-methoxy-acetaminophen | 3-methoxy-acetaminophen [cytosol] -> 3-methoxy-acetaminophen [extracellular space] | several | - | - | -
Glucuronate transport in via proton symport 3-Hydroxy Carbamazepine Glucuronide | 3-Hydroxy Carbamazepine Glucuronide [extracellular space] + proton [extracellular space] -> 3-Hydroxy Carbamazepine Glucuronide [cytosol] + proton [cytosol] | several | - | - | -
beta-glucuronidase reaction product export 3-Hydroxycarbamazepine | 3-Hydroxycarbamazepine [cytosol] -> 3-Hydroxycarbamazepine [extracellular space] | several | - | - | -
Glucuronate transport in via proton symport 3-Hydroxydesloratadine Glucuronide | 3-Hydroxydesloratadine Glucuronide [extracellular space] + proton [extracellular space] -> 3-Hydroxydesloratadine Glucuronide [cytosol] + proton [cytosol] | several | - | - | -
beta-glucuronidase reaction product export 3-Hydroxydesloratadine | 3-Hydroxydesloratadine [cytosol] -> 3-Hydroxydesloratadine [extracellular space] | several | - | - | -
Glucuronate transport in via proton symport 3-Hydroxy N-Desethylamiodarone Glucuronide (3-Hydroxy_MDEA_Glc) (M15) | 3-Hydroxy N-Desethylamiodarone Glucuronide (3-Hydroxy_MDEA_Glc) (M15) [extracellular space] + proton [extracellular space] -> 3-Hydroxy N-Desethylamiodarone Glucuronide (3-Hydroxy_MDEA_Glc) (M15) [cytosol] + proton [cytosol] | several | - | - | -
beta-glucuronidase reaction product export 3-Hydroxy N-Desethylamiodarone (3-Hydroxy_MDEA) (M8) | 3-Hydroxy N-Desethylamiodarone (3-Hydroxy_MDEA) (M8) [cytosol] -> 3-Hydroxy N-Desethylamiodarone (3-Hydroxy_MDEA) (M8) [extracellular space] | several | - | - | -
Glucuronate transport in via proton symport 3-Hydroxymorphinan O-Glucuronide | 3-Hydroxymorphinan O-Glucuronide [extracellular space] + proton [extracellular space] -> 3-Hydroxymorphinan O-Glucuronide [cytosol] + proton [cytosol] | several | - | - | -
beta-glucuronidase reaction product export 3-Hydroxymorphinan | 3-Hydroxymorphinan [cytosol] -> 3-Hydroxymorphinan [extracellular space] | several | - | - | -
Glucuronate transport in via proton symport 4-Dehydroxytempol 1-O-Glucuronide | 4-Dehydroxytempol 1-O-Glucuronide [extracellular space] + proton [extracellular space] -> 4-Dehydroxytempol 1-O-Glucuronide [cytosol] + proton [cytosol] | several | - | - | -
beta-glucuronidase reaction product export 4-Dehydroxytempol | 4-Dehydroxytempol [cytosol] -> 4-Dehydroxytempol [extracellular space] | several | - | - | -
Glucuronate transport in via proton symport 4-OH-midazolam-glucuronide | 4-OH-midazolam-glucuronide [extracellular space] + proton [extracellular space] -> 4-OH-midazolam-glucuronide [cytosol] + proton [cytosol] | several | - | - | -
beta-glucuronidase reaction product export 4-OH-midazolam | 4-OH-midazolam [cytosol] -> 4-OH-midazolam [extracellular space] | several | - | - | -
Glucuronate transport in via proton symport 4-Hydroxydiclofenac Glucuronide | 4-Hydroxydiclofenac Glucuronide [extracellular space] + proton [extracellular space] -> 4-Hydroxydiclofenac Glucuronide [cytosol] + proton [cytosol] | several | - | - | -
beta-glucuronidase reaction product export 4-Hydroxydiclofenac | 4-Hydroxydiclofenac [cytosol] -> 4-Hydroxydiclofenac [extracellular space] | several | - | - | -
Glucuronate transport in via proton symport 4-Hydroxybenzyl Ketoprofen Glucuronide | 4-Hydroxybenzyl Ketoprofen Glucuronide [extracellular space] + proton [extracellular space] -> 4-Hydroxybenzyl Ketoprofen Glucuronide [cytosol] + proton [cytosol] | several | - | - | -
beta-glucuronidase reaction product export 4-Hydroxybenzyl Ketoprofen | 4-Hydroxybenzyl Ketoprofen [cytosol] -> 4-Hydroxybenzyl Ketoprofen [extracellular space] | several | - | - | -
Glucuronate transport in via proton symport 4-Hydroxy Levamisole Glucuronide | 4-Hydroxy Levamisole Glucuronide [extracellular space] + proton [extracellular space] -> 4-Hydroxy Levamisole Glucuronide [cytosol] + proton [cytosol] | several | - | - | -
beta-glucuronidase reaction product export 4-Hydroxy Levamisole (M1) | 4-Hydroxy Levamisole (M1) [cytosol] -> 4-Hydroxy Levamisole (M1) [extracellular space] | several | - | - | -
Glucuronate transport in via proton symport 4-Hydroxymethamphetamine Glucuronide | 4-Hydroxymethamphetamine Glucuronide [extracellular space] + proton [extracellular space] -> 4-Hydroxymethamphetamine Glucuronide [cytosol] + proton [cytosol] | several | - | - | -
beta-glucuronidase reaction product export 4-Hydroxymethamphetamine | 4-Hydroxymethamphetamine [cytosol] -> 4-Hydroxymethamphetamine [extracellular space] | several | - | - | -
Glucuronate transport in via proton symport 4-Hydroxypropranolol Glucuronide | 4-Hydroxypropranolol Glucuronide [extracellular space] + proton [extracellular space] -> 4-Hydroxypropranolol Glucuronide [cytosol] + proton [cytosol] | several | - | - | -
beta-glucuronidase reaction product export 4-Hydroxypropanolol | 4-Hydroxypropanolol [cytosol] -> 4-Hydroxypropanolol [extracellular space] | several | - | - | -
Glucuronate transport in via proton symport 4-Hydroxy Triazolam Glucuronide | 4-Hydroxy Triazolam Glucuronide [extracellular space] + proton [extracellular space] -> 4-Hydroxy Triazolam Glucuronide [cytosol] + proton [cytosol] | several | - | - | -
beta-glucuronidase reaction product export 4-Hydroxytriazolam | 4-Hydroxytriazolam [cytosol] -> 4-Hydroxytriazolam [extracellular space] | several | - | - | -
Glucuronate transport in via proton symport 4-Hydroxyvoriconazole Glucuronide | 4-Hydroxyvoriconazole Glucuronide [extracellular space] + proton [extracellular space] -> 4-Hydroxyvoriconazole Glucuronide [cytosol] + proton [cytosol] | several | - | - | -
beta-glucuronidase reaction product export 4-Hydroxyvoriconazole | 4-Hydroxyvoriconazole [cytosol] -> 4-Hydroxyvoriconazole [extracellular space] | several | - | - | -
Glucuronate transport in via proton symport 5-hydroxy-fluvastatin-glucuronide | 5-hydroxy-fluvastatin-glucuronide [extracellular space] + proton [extracellular space] -> 5-hydroxy-fluvastatin-glucuronide [cytosol] + proton [cytosol] | several | - | - | -
beta-glucuronidase reaction product export 5-hydroxy-fluvastatin | 5-hydroxy-fluvastatin [cytosol] -> 5-hydroxy-fluvastatin [extracellular space] | several | - | - | -
Glucuronate transport in via proton symport 5-Hydroxy-Sulfapyridine-O-Glucuronide | 5-Hydroxy-Sulfapyridine-O-Glucuronide [extracellular space] + proton [extracellular space] -> 5-Hydroxy-Sulfapyridine-O-Glucuronide [cytosol] + proton [cytosol] | several | - | - | -
beta-glucuronidase reaction product export 5-Hydroxy-Sulfapyridine | 5-Hydroxy-Sulfapyridine [cytosol] -> 5-Hydroxy-Sulfapyridine [extracellular space] | several | - | - | -
Glucuronate transport in via proton symport 6-beta-OH-gliclazide-glucuronide | 6-beta-OH-gliclazide-glucuronide [extracellular space] + proton [extracellular space] -> 6-beta-OH-gliclazide-glucuronide [cytosol] + proton [cytosol] | several | - | - | -
beta-glucuronidase reaction product export 6-beta-OH-gliclazide | 6-beta-OH-gliclazide [cytosol] -> 6-beta-OH-gliclazide [extracellular space] | several | - | - | -
Glucuronate transport in via proton symport 6-hydroxy-fluvastatin-glucuronide | 6-hydroxy-fluvastatin-glucuronide [extracellular space] + proton [extracellular space] -> 6-hydroxy-fluvastatin-glucuronide [cytosol] + proton [cytosol] | several | - | - | -
beta-glucuronidase reaction product export 6-hydroxy-fluvastatin | 6-hydroxy-fluvastatin [cytosol] -> 6-hydroxy-fluvastatin [extracellular space] | several | - | - | -
Glucuronate transport in via proton symport (in),7-beta-OH-gliclazide-glucuronide | 7-beta-OH-gliclazide-glucuronide [extracellular space] + proton [extracellular space] -> 7-beta-OH-gliclazide-glucuronide [cytosol] + proton [cytosol] | several | - | - | -
beta-glucuronidase reaction product export,7-beta-OH-gliclazide | 7-beta-OH-gliclazide [cytosol] -> 7-beta-OH-gliclazide [extracellular space] | several | - | - | -
Glucuronate transport in via proton symport 7-hydroxy-Efavirenz Glucuronide | 7-hydroxy-Efavirenz Glucuronide [extracellular space] + proton [extracellular space] -> 7-hydroxy-Efavirenz Glucuronide [cytosol] + proton [cytosol] | several | - | - | -
beta-glucuronidase reaction product export 7-hydroxy-Efavirenz | 7-hydroxy-Efavirenz [cytosol] -> 7-hydroxy-Efavirenz [extracellular space] | several | - | - | -
Glucuronate transport in via proton symport 8 14-Dihydroxyefavirenz Glucuronide | 8,14-Dihydroxyefavirenz Glucuronide [extracellular space] + proton [extracellular space] -> 8,14-Dihydroxyefavirenz Glucuronide [cytosol] + proton [cytosol] | several | - | - | -
beta-glucuronidase reaction product export 8 14-Dihydroxyefavirenz | 8,14-Dihydroxyefavirenz [cytosol] -> 8,14-Dihydroxyefavirenz [extracellular space] | several | - | - | -
Glucuronate transport in via proton symport 8-hydroxy-Efavirenz Glucuronide | 8-hydroxy-Efavirenz Glucuronide [extracellular space] + proton [extracellular space] -> 8-hydroxy-Efavirenz Glucuronide [cytosol] + proton [cytosol] | several | - | - | -
beta-glucuronidase reaction product export 8-hydroxy-Efavirenz | 8-hydroxy-Efavirenz [cytosol] -> 8-hydroxy-Efavirenz [extracellular space] | several | - | - | -
Acetaldehyde Reversible Transport | Acetaldehyde [extracellular space] <-> Acetaldehyde [cytosol] | several | - | - | -
N-acetylglucosamine transport via proton symport irreversible | N-acetyl-D-glucosamine [extracellular space] + proton [extracellular space] -> N-acetyl-D-glucosamine [cytosol] + proton [cytosol] | several | - | - | -
N-Acetyl-D-glucosamine transport via PEP:Pyr PTS | N-acetyl-D-glucosamine [extracellular space] + Phosphoenolpyruvate [cytosol] -> N-acetyl-D-glucosamine 6-phosphate(2-) [cytosol] + Pyruvate [cytosol] | several | 2.7.1.69 | unknown genes and SAG0039_RS117570 | -
Glucuronate transport in via proton symport Acetaminophen glucuronide | Acetaminophen glucuronide [extracellular space] + proton [extracellular space] -> Acetaminophen glucuronide [cytosol] + proton [cytosol] | several | - | - | -
Glucuronate transport in via proton symport Acetaminophen Glucuronide | Acetaminophen Glucuronide [extracellular space] + proton [extracellular space] -> Acetaminophen Glucuronide [cytosol] + proton [cytosol] | several | - | - | -
beta-glucuronidase reaction product export Acetaminophen | acetaminophen/ paracetamol [cytosol] -> acetaminophen/ paracetamol [extracellular space] | several | - | - | -
N-acetylneuraminic acid uptake via ABC transporter | N-acetylneuraminate [extracellular space] + ATP [cytosol] + Water [cytosol] -> N-acetylneuraminate [cytosol] + ADP [cytosol] + proton [cytosol] + hydrogenphosphate [cytosol] | several | - | - | -
R acetoin diffusion | (R)-Acetoin [extracellular space] <-> (R)-Acetoin [cytosol] | several | - | - | -
Glucuronate transport in via proton symport Acetyl 4-Aminobenzoylglycine Glucuronide | Acetyl 4-Aminobenzoylglycine Glucuronide [extracellular space] + proton [extracellular space] -> Acetyl 4-Aminobenzoylglycine Glucuronide [cytosol] + proton [cytosol] | several | - | - | -
beta-glucuronidase reaction product export Acetyl 4-Aminobenzoylglycine | Acetyl 4-Aminobenzoylglycine [cytosol] -> Acetyl 4-Aminobenzoylglycine [extracellular space] | several | - | - | -
acetate transporter | Acetate [extracellular space] <-> Acetate [cytosol] | several | - | - | -
Adenosylcobalamin transport via ABC system | Adenosylcobalamin [extracellular space] + ATP [cytosol] + Water [cytosol] -> Adenosylcobalamin [cytosol] + ADP [cytosol] + proton [cytosol] + hydrogenphosphate [cytosol] | several | - | 1154797.3.817_58.peg | -
L-alanyl-L-aspartate transport via ABC system | L-alanyl-L-aspartate [extracellular space] + ATP [cytosol] + Water [cytosol] -> ADP [cytosol] + L-alanyl-L-aspartate [cytosol] + proton [cytosol] + hydrogenphosphate [cytosol] | several | - | SAG0039_RS120260 or (SAG0039_RS112375 or SAG0039_RS120250) or (SAG0039_RS112380 or SAG0039_RS120255) or (SAG0039_RS120240 or SAG0039_RS120855) | -
L-alanyl-L-glutamine transport via ABC system | L-alanyl-L-glutamine [extracellular space] + ATP [cytosol] + Water [cytosol] -> ADP [cytosol] + L-alanyl-L-glutamine [cytosol] + proton [cytosol] + hydrogenphosphate [cytosol] | several | - | SAG0039_RS120260 or (SAG0039_RS112375 or SAG0039_RS120250) or (SAG0039_RS112380 or SAG0039_RS120255) or (SAG0039_RS120240 or SAG0039_RS120855) | -
L-alanyl-L-glutamate transport via ABC system | L-alanyl-L-glutamate [extracellular space] + ATP [cytosol] + Water [cytosol] -> ADP [cytosol] + L-alanyl-L-glutamate [cytosol] + proton [cytosol] + hydrogenphosphate [cytosol] | several | - | SAG0039_RS120260 or (SAG0039_RS112375 or SAG0039_RS120250) or (SAG0039_RS120255 or SAG0039_RS112380) or (SAG0039_RS120240 or SAG0039_RS120855) | -
L-alanylglycine transport via ABC system | L-alanylglycine [extracellular space] + ATP [cytosol] + Water [cytosol] -> ADP [cytosol] + L-alanylglycine [cytosol] + proton [cytosol] + hydrogenphosphate [cytosol] | several | - | SAG0039_RS120260 or (SAG0039_RS112375 or SAG0039_RS120250) or (SAG0039_RS112380 or SAG0039_RS120255) or (SAG0039_RS120855 or SAG0039_RS120240) | -
L-alanyl-L-histidine transport via ABC system | L-alanyl-L-histidine [extracellular space] + ATP [cytosol] + Water [cytosol] -> ADP [cytosol] + L-alanyl-L-histidine [cytosol] + proton [cytosol] + hydrogenphosphate [cytosol] | several | - | SAG0039_RS120260 or (SAG0039_RS112375 or SAG0039_RS120250) or (SAG0039_RS112380 or SAG0039_RS120255) or (SAG0039_RS120855 or SAG0039_RS120240) | -
L-alanyl-L-leucine transport via ABC system | L-alanyl-L-leucine [extracellular space] + ATP [cytosol] + Water [cytosol] -> ADP [cytosol] + L-alanyl-L-leucine [cytosol] + proton [cytosol] + hydrogenphosphate [cytosol] | several | - | SAG0039_RS120260 or (SAG0039_RS120250 or SAG0039_RS112375) or (SAG0039_RS120255 or SAG0039_RS112380) or (SAG0039_RS120855 or SAG0039_RS120240) | -
L-alanyl-L-threonine transport via ABC system | L-alanyl-L-threonine [extracellular space] + ATP [cytosol] + Water [cytosol] -> ADP [cytosol] + L-alanyl-L-threonine [cytosol] + proton [cytosol] + hydrogenphosphate [cytosol] | several | - | SAG0039_RS120260 or (SAG0039_RS120250 or SAG0039_RS112375) or (SAG0039_RS120255 or SAG0039_RS112380) or (SAG0039_RS120855 or SAG0039_RS120240) | -
L-Alanine Reversible Transport via Proton Symport | L-alanine [extracellular space] + proton [extracellular space] <-> L-alanine [cytosol] + proton [cytosol] | several | - | - | -
Glucuronate transport in via proton symport 4-Hydroxyalprazolam Glucuronide | 4-Hydroxyalprazolam Glucuronide [extracellular space] + proton [extracellular space] -> 4-Hydroxyalprazolam Glucuronide [cytosol] + proton [cytosol] | several | - | - | -
beta-glucuronidase reaction product export 4-Hydroxyalprazolam | 4-Hydroxyalprazolam [cytosol] -> 4-Hydroxyalprazolam [extracellular space] | several | - | - | -
Glucuronate transport in via proton symport Alpha-Hydroxyalprazolam Glucuronide | Alpha-Hydroxyalprazolam Glucuronide [extracellular space] + proton [extracellular space] -> Alpha-Hydroxyalprazolam Glucuronide [cytosol] + proton [cytosol] | several | - | - | -
beta-glucuronidase reaction product export Alpha-Hydroxyalprazolam | Alpha-Hydroxyalprazolam [cytosol] -> Alpha-Hydroxyalprazolam [extracellular space] | several | - | - | -
Glucuronate transport in via proton symport Desmethylalfentanil Glucuronide (AM14 Glucuronide) | Desmethylalfentanil Glucuronide (AM14 Glucuronide) [extracellular space] + proton [extracellular space] -> Desmethylalfentanil Glucuronide (AM14 Glucuronide) [cytosol] + proton [cytosol] | several | - | - | -
beta-glucuronidase reaction product export Desmethylalfentanil (AM14) | Desmethylalfentanil (AM14) [cytosol] -> Desmethylalfentanil (AM14) [extracellular space] | several | - | - | -
beta-glucuronidase reaction product export AM1c (cyclosporine) | AM1c (cyclosporine) [cytosol] -> AM1c (cyclosporine) [extracellular space] | several | - | - | -
Glucuronate transport in via proton symport AM1c-glucuronide (cyclosporine) | AM1c-glucuronide (cyclosporine) [extracellular space] + proton [extracellular space] -> AM1c-glucuronide (cyclosporine) [cytosol] + proton [cytosol] | several | - | - | -
Glucuronate transport in via proton symport N-(4-Hydroxyphenyl)Propanamide Glucuronide (AM5 Glucuronide) | N-(4-Hydroxyphenyl)Propanamide Glucuronide (AM5 Glucuronide) [extracellular space] + proton [extracellular space] -> N-(4-Hydroxyphenyl)Propanamide Glucuronide (AM5 Glucuronide) [cytosol] + proton [cytosol] | several | - | - | -
beta-glucuronidase reaction product export N-(4-Hydroxyphenyl)Propanamide (AM5) | N-(4-Hydroxyphenyl)Propanamide (AM5) [cytosol] -> N-(4-Hydroxyphenyl)Propanamide (AM5) [extracellular space] | several | - | - | -
Glucuronate transport in via proton symport Desmethylnoralfentanil Glucuronide (AM6 Glucuronide) | Desmethylnoralfentanil Glucuronide (AM6 Glucuronide) [extracellular space] + proton [extracellular space] -> Desmethylnoralfentanil Glucuronide (AM6 Glucuronide) [cytosol] + proton [cytosol] | several | - | - | -
beta-glucuronidase reaction product export Desmethylnoralfentanil (AM6) | Desmethylnoralfentanil (AM6) [cytosol] -> Desmethylnoralfentanil (AM6) [extracellular space] | several | - | - | -
Glucuronate transport in via proton symport Carboxylamiodarone Glucuronide (M19) | Carboxylamiodarone Glucuronide (M19) [extracellular space] + proton [extracellular space] -> Carboxylamiodarone Glucuronide (M19) [cytosol] + proton [cytosol] | several | - | - | -
beta-glucuronidase reaction product export Carboxylamiodarone (M12) | Carboxylamiodarone (M12) [cytosol] -> Carboxylamiodarone (M12) [extracellular space] | several | - | - | -
Glucuronate transport in via proton symport Amiodarone Glucuronide (M16) | Amiodarone Glucuronide (M16) [extracellular space] + proton [extracellular space] -> Amiodarone Glucuronide (M16) [cytosol] + proton [cytosol] | several | - | - | -
beta-glucuronidase reaction product export Amiodarone | Amiodarone [cytosol] -> Amiodarone [extracellular space] | several | - | - | -
Glucuronate transport in via proton symport Amantadine M6 Glucuronide | Amantadine M6 Glucuronide [extracellular space] + proton [extracellular space] -> Amantadine M6 Glucuronide [cytosol] + proton [cytosol] | several | - | - | -
beta-glucuronidase reaction product export Oxidation Product Of M3 M6 | Oxidation Product Of M3 M6 [cytosol] -> Oxidation Product Of M3 M6 [extracellular space] | several | - | - | -
Glucuronate transport in via proton symport 4-Aminobenzoylglycine Glucuronide | 4-Aminobenzoylglycine Glucuronide [extracellular space] + proton [extracellular space] -> 4-Aminobenzoylglycine Glucuronide [cytosol] + proton [cytosol] | several | - | - | -
beta-glucuronidase reaction product export 4-Aminobenzoylglycine | 4-Aminobenzoylglycine [cytosol] -> 4-Aminobenzoylglycine [extracellular space] | several | - | - | -
arbutin transport via PEP:Pyr PTS | Arbutin [extracellular space] + Phosphoenolpyruvate [cytosol] -> Arbutin 6-phosphate [cytosol] + Pyruvate [cytosol] | several | - | unknown gene and (SAG0039_RS117720 or SAG0039_RS114465) and SAG0039_RS117570 and (SAG0039_RS114465 or SAG0039_RS117720) and (SAG0039_RS117720 or SAG0039_RS114465) | -
L-arabinose transport via ABC system | L-arabinose [extracellular space] + ATP [cytosol] + Water [cytosol] -> ADP [cytosol] + L-arabinose [cytosol] + proton [cytosol] + hydrogenphosphate [cytosol] | several | 3.6.3.17 | unknown genes and SAG0039_RS119410) or SAG0039_RS116185 | -
L-arginine transport via ABC system | L-arginine [extracellular space] + ATP [cytosol] + Water [cytosol] -> ADP [cytosol] + L-arginine [cytosol] + proton [cytosol] + hydrogenphosphate [cytosol] | several | 3.6.3.21 | 1154797.3.336_30.peg | -
Y+Lat2 Utilized Transport | L-arginine [extracellular space] + Ornithine [cytosol] <-> L-arginine [cytosol] + Ornithine [extracellular space] | several | - | 1154797.3.2077.peg or 1154797.3.2144.peg | -
L arginine transport in via proton symport | L-arginine [extracellular space] + proton [extracellular space] -> L-arginine [cytosol] + proton [cytosol] | several | - | - | -
arsenobetaine transport in via ABC system | Arsenobetaine [extracellular space] + ATP [cytosol] + Water [cytosol] -> ADP [cytosol] + Arsenobetaine [cytosol] + proton [cytosol] + hydrogenphosphate [cytosol] | several | - | SAG0039_RS115855 and SAG0039_RS115860 and SAG0039_RS115855 | -
arsenobetaine transport in via proton symport | Arsenobetaine [extracellular space] + proton [extracellular space] <-> Arsenobetaine [cytosol] + proton [cytosol] | several | - | SAG0039_RS121495 | -
L-asparagine reversible transport via proton symport | L-asparagine [extracellular space] + proton [extracellular space] <-> L-asparagine [cytosol] + proton [cytosol] | several | - | - | -
L-aspartate reversible transport via proton symport | L-aspartate [extracellular space] + proton [extracellular space] <-> L-aspartate [cytosol] + proton [cytosol] | several | - | - | -
beta-glucuronidase reaction product export atorvastatin-acid | atorvastatin-acid [cytosol] -> atorvastatin-acid [extracellular space] | several | - | - | -
Glucuronate transport in via proton symport atorvastatin-acyl-glucuronide / G2 | atorvastatin-acyl-glucuronide / G2 [extracellular space] + proton [extracellular space] -> atorvastatin-acyl-glucuronide / G2 [cytosol] + proton [cytosol] | several | - | - | -
Glucuronate transport in via proton symport atorvastatin-ether-glucuronide -G1 | atorvastatin-ether-glucuronide -G1 [extracellular space] + proton [extracellular space] -> atorvastatin-ether-glucuronide -G1 [cytosol] + proton [cytosol] | several | - | - | -
Glucuronate transport in via proton symport atorvastatin-lactone-ether-glucuronide / G3 | atorvastatin-lactone-ether-glucuronide / G3 [extracellular space] + proton [extracellular space] -> atorvastatin-lactone-ether-glucuronide / G3 [cytosol] + proton [cytosol] | several | - | - | -
beta-glucuronidase reaction product export atorvastatin-lactone | atorvastatin-lactone [cytosol] -> atorvastatin-lactone [extracellular space] | several | - | - | -
Glucuronate transport in via proton symport Bis-(P-Hydroxy-Phenyl)-Pyridyl-2-Methane Glucuronide | Bis-(P-Hydroxy-Phenyl)-Pyridyl-2-Methane Glucuronide [extracellular space] + proton [extracellular space] -> Bis-(P-Hydroxy-Phenyl)-Pyridyl-2-Methane Glucuronide [cytosol] + proton [cytosol] | several | - | - | -
beta-glucuronidase reaction product export (Bis-(P-Hydroxyphenyl)-Pyridyl-2-Methane | (Bis-(P-Hydroxyphenyl)-Pyridyl-2-Methane [cytosol] -> (Bis-(P-Hydroxyphenyl)-Pyridyl-2-Methane [extracellular space] | several | - | - | -
beta-glucuronidase reaction product export BILR 355 | BILR 355 [cytosol] -> BILR 355 [extracellular space] | several | - | - | -
Glucuronate transport in via proton symport BILR M10 | BILR M10 [extracellular space] + proton [extracellular space] -> BILR M10 [cytosol] + proton [cytosol] | several | - | - | -
Glucuronate transport in via proton symport BILR M12 | BILR M12 [extracellular space] + proton [extracellular space] -> BILR M12 [cytosol] + proton [cytosol] | several | - | - | -
beta-glucuronidase reaction product export BILR M14 | BILR M14 [cytosol] -> BILR M14 [extracellular space] | several | - | - | -
Glucuronate transport in via proton symport BILR M15 | BILR M15 [extracellular space] + proton [extracellular space] -> BILR M15 [cytosol] + proton [cytosol] | several | - | - | -
Glucuronate transport in via proton symport BILR M16 | BILR M16 [extracellular space] + proton [extracellular space] -> BILR M16 [cytosol] + proton [cytosol] | several | - | - | -
beta-glucuronidase reaction product export BILR M7 | BILR M7 [cytosol] -> BILR M7 [extracellular space] | several | - | - | -
Glucuronate transport in via proton symport Bosentan Glucuronide | Bosentan Glucuronide [extracellular space] + proton [extracellular space] -> Bosentan Glucuronide [cytosol] + proton [cytosol] | several | - | - | -
beta-glucuronidase reaction product export Bosentan | Bosentan [cytosol] -> Bosentan [extracellular space] | several | - | - | -
Biotin transport via ABC system | ATP [cytosol] + Biotin [extracellular space] + Water [cytosol] -> ADP [cytosol] + Biotin [cytosol] + proton [cytosol] + hydrogenphosphate [cytosol] | several | - | 1154797.3.526_16.peg | -
Glucuronate transport in via proton symport Benzoic Acid Glucuronide | Benzoic Acid Glucuronide [extracellular space] + proton [extracellular space] -> Benzoic Acid Glucuronide [cytosol] + proton [cytosol] | several | - | - | -
beta-glucuronidase reaction product export Benzoate | benzoate [cytosol] -> benzoate [extracellular space] | several | - | - | -
Glucuronate transport in via proton symport (in),S-carboxy ibuprofen glucuronide | S-carboxy ibuprofen glucuronide [extracellular space] + proton [extracellular space] -> S-carboxy ibuprofen glucuronide [cytosol] + proton [cytosol] | several | - | - | -
beta-glucuronidase reaction product export,S-carboxy ibuprofen | S-carboxy ibuprofen [cytosol] -> S-carboxy ibuprofen [extracellular space] | several | - | - | -
Calcium transport via proton antiport, irreversible | calcium(2+) [extracellular space] + proton [cytosol] -> calcium(2+) [cytosol] + proton [extracellular space] | several | - | - | -
Glucuronate transport in via proton symport Carbamazepine Glucuronide | Carbamazepine Glucuronide [extracellular space] + proton [extracellular space] -> Carbamazepine Glucuronide [cytosol] + proton [cytosol] | several | - | - | -
beta-glucuronidase reaction product export Carbamazepine | Carbamazepine [cytosol] -> Carbamazepine [extracellular space] | several | - | - | -
Glucuronate transport in via proton symport CD6168 Glucuronide | CD6168 Glucuronide [extracellular space] + proton [extracellular space] -> CD6168 Glucuronide [cytosol] + proton [cytosol] | several | - | - | -
beta-glucuronidase reaction product export CD6168 | CD6168 [cytosol] -> CD6168 [extracellular space] | several | - | - | -
cellobiose transport via PEPPyr PTS | cellobiose [extracellular space] + Phosphoenolpyruvate [cytosol] -> 6-Phospho-beta-D-glucosyl-(1,4)-D-glucose [cytosol] + Pyruvate [cytosol] | several | - | (SAG0039_RS114685 and SAG0039_RS114695) or SAG0039_RS114690 | -
L-cysteinylglycine transport via ABC system | ATP [cytosol] + L-cysteinylglycine [extracellular space] + Water [cytosol] -> ADP [cytosol] + L-cysteinylglycine [cytosol] + proton [cytosol] + hydrogenphosphate [cytosol] | several | - | SAG0039_RS120260 or (SAG0039_RS120250 or SAG0039_RS112375) or (SAG0039_RS120255 or SAG0039_RS112380) or (SAG0039_RS120240 or SAG0039_RS120855) | -
Glucuronate transport in via proton symport Chloramphenicol 3-Glucuronide | Chloramphenicol 3-Glucuronide [extracellular space] + proton [extracellular space] -> Chloramphenicol 3-Glucuronide [cytosol] + proton [cytosol] | several | - | - | -
beta-glucuronidase reaction product export Chloramphenicol | Chloramphenicol [cytosol] -> Chloramphenicol [extracellular space] | several | - | - | -
choline transport via ABC system | ATP [cytosol] + Choline [extracellular space] + Water [cytosol] -> ADP [cytosol] + Choline [cytosol] + proton [cytosol] + hydrogenphosphate [cytosol] | several | - | SAG0039_RS116860 and SAG0039_RS116845 and SAG0039_RS116855 and SAG0039_RS116850 | -
Choline ABC transport | ATP [cytosol] + Choline sulfate [extracellular space] + Water [cytosol] -> ADP [cytosol] + Choline sulfate [cytosol] + proton [cytosol] + hydrogenphosphate [cytosol] | several | - | SAG0039_RS116860 and SAG0039_RS116845 and SAG0039_RS116850 and SAG0039_RS116855 | -
Glucuronate transport in via proton symport Carboxycelecoxib Glucuronide | Carboxycelecoxib Glucuronide [extracellular space] + proton [extracellular space] -> Carboxycelecoxib Glucuronide [cytosol] + proton [cytosol] | several | - | - | -
beta-glucuronidase reaction product export Carboxycelecoxib | Carboxycelecoxib [cytosol] -> Carboxycelecoxib [extracellular space] | several | - | - | -
Glucuronate transport in via proton symport Celecoxib Glucuronide | Celecoxib Glucuronide [extracellular space] + proton [extracellular space] -> Celecoxib Glucuronide [cytosol] + proton [cytosol] | several | - | - | -
beta-glucuronidase reaction product export Celecoxib | Celecoxib [cytosol] -> Celecoxib [extracellular space] | several | - | - | -
beta-glucuronidase reaction product export Clopidogrel Carboxylic Acid | Clopidogrel Carboxylic Acid [cytosol] -> Clopidogrel Carboxylic Acid [extracellular space] | several | - | - | -
Glucuronate transport in via proton symport Clopidogrel Acyl-Beta-D-Glucuronide | Clopidogrel Acyl-Beta-D-Glucuronide [extracellular space] + proton [extracellular space] -> Clopidogrel Acyl-Beta-D-Glucuronide [cytosol] + proton [cytosol] | several | - | - | -
CO2 Transporter via Diffusion | Carbon dioxide [extracellular space] <-> Carbon dioxide [cytosol] | several | - | - | -
cobalt transport in/out via permease (no H+) | Co2+ [cytosol] <-> Co2+ [extracellular space] | several | - | SAG0039_RS119315 or SAG0039_RS115360 or SAG0039_RS114065 | -
L-carnitine transport via ABC system | ATP [cytosol] + L-Carnitine [extracellular space] + Water [cytosol] -> ADP [cytosol] + L-Carnitine [cytosol] + proton [cytosol] + hydrogenphosphate [cytosol] | several | - | SAG0039_RS116860 and SAG0039_RS116845 and SAG0039_RS116850 and SAG0039_RS116855 | -
beta-glucuronidase reaction product export cerivastatin-M1 | cerivastatin-M1 [cytosol] -> cerivastatin-M1 [extracellular space] | several | - | - | -
beta-glucuronidase reaction product export cerivastatin-M23 | cerivastatin-M23 [cytosol] -> cerivastatin-M23 [extracellular space] | several | - | - | -
Crotono-betaine ABC transport | ATP [cytosol] + crotonobetaine [extracellular space] + Water [cytosol] -> ADP [cytosol] + crotonobetaine [cytosol] + proton [cytosol] + hydrogenphosphate [cytosol] | several | - | SAG0039_RS115855 and SAG0039_RS115855 and SAG0039_RS115860 | -
Glucuronate transport in via proton symport cerivastatin-M1-glucuronide | cerivastatin-M1-glucuronide [extracellular space] + proton [extracellular space] -> cerivastatin-M1-glucuronide [cytosol] + proton [cytosol] | several | - | - | -
Glucuronate transport in via proton symport cerivastatin-M23-glucuronide | cerivastatin-M23-glucuronide [extracellular space] + proton [extracellular space] -> cerivastatin-M23-glucuronide [cytosol] + proton [cytosol] | several | - | - | -
L-cysteine transport via ABC system | ATP [cytosol] + L-cysteine [extracellular space] + Water [cytosol] -> ADP [cytosol] + L-cysteine [cytosol] + proton [cytosol] + hydrogenphosphate [cytosol] | several | 3.6.3.21 | 1154797.3.1419_19.peg or 1154797.3.1530_20.peg or 1154797.3.1531_19.peg | -